iRC1080_updated (Total-RD/BioModTool): Valine, leucine and isoleucine degradation;Valine, leucine and isoleucine biosynthesis
Organism: an organism or community that the file does not name
6 reactions and 1 gene.

- (S)-3-Methyl-2-oxopentanoate + L-Glutamate <=> 2-Oxoglutarate + L-Isoleucine in the cytosol. branched-chain-amino-acid transaminase, encoded by CRv4_Au5.s10.g799.t1.
- 2-Oxoglutarate + L-Leucine <=> 4-Methyl-2-oxopentanoate + L-Glutamate in the cytosol. branched-chain-amino-acid transaminase, glutamate forming, encoded by CRv4_Au5.s10.g799.t1.
- 2-Oxoglutarate + L-Valine => 3-Methyl-2-oxobutanoate + L-Glutamate in the cytosol. branched-chain-amino-acid transaminase, valine forming, encoded by CRv4_Au5.s10.g799.t1.
- 2-Oxoglutarate + L-Leucine <=> 4-Methyl-2-oxopentanoate + L-Glutamate in the chloroplast. branched-chain-amino-acid transaminase, glutamate forming, chloroplast, encoded by CRv4_Au5.s10.g799.t1.
- (S)-3-Methyl-2-oxopentanoate + L-Glutamate <=> 2-Oxoglutarate + L-Isoleucine in the chloroplast. branched-chain-amino-acid transaminase, chloroplast (EC 2.6.1.42), encoded by CRv4_Au5.s10.g799.t1.
- 2-Oxoglutarate + L-Valine => 3-Methyl-2-oxobutanoate + L-Glutamate in the chloroplast. branched-chain-amino-acid transaminase, valine forming, chloroplast, encoded by CRv4_Au5.s10.g799.t1.